One subsystem of Model Exported from COBRA Toolbox (emilpaulitz/PCM), a genome-scale metabolic model of an organism or community that the file does not name: 3 reactions and 2 genes.

1. Alternative NAD(P)H-ubiquinone oxidoreductase C1, EC 1.6.5.9
   NADH + H+, proton + Plastoquinone-9 → NAD+ + Plastoquinol-9  (chloroplast)
   Genes: LOC125222676

2. Alternative NAD(P)H-ubiquinone oxidoreductase C1, EC 1.10.3.11
   O2, oxygen + 2 Plastoquinol-9 → 2 H2O, water + 2 Plastoquinone-9  (chloroplast)
   Genes: LOC125188954

3. Alternative NAD(P)H-ubiquinone oxidoreductase C1, EC 1.6.5.9
   NADPH + H+, proton + Plastoquinone-9 → NADP+ + Plastoquinol-9  (chloroplast)
   Genes: LOC125222676

Genes: LOC125222676, LOC125188954

Subsystem: Redox cofactors